Biosynthesis of nucleotide sugars - Pengzhenrongella phosphoraccumulans
KEGG pathway pphp01250
Organism: Pengzhenrongella phosphoraccumulans (Prokaryotes > Bacteria > Actinomycetota > Pengzhenrongella)
Derived from the reference map by orthology, which does not show that the pathway is active here.
Class: Pathway map

UDP-MurNAc biosynthesis, Fru-6P => UDP-MurNAc (module M00995, complete in this genome)
1) D-Fructose 6-phosphate => D-Glucosamine 6-phosphate. L-Glutamine + D-Fructose 6-phosphate <=> L-Glutamate + D-Glucosamine 6-phosphate (R00768, EC 2.6.1.16). Catalysed by glutamine---fructose-6-phosphate transaminase (isomerizing): glmS (VTA80_12525).
2) D-Glucosamine 6-phosphate => alpha-D-Glucosamine 1-phosphate. alpha-D-Glucosamine 1-phosphate <=> D-Glucosamine 6-phosphate (R02060, EC 5.4.2.10). Catalysed by phosphoglucosamine mutase: glmM (VTA80_12505).
3) alpha-D-Glucosamine 1-phosphate => N-Acetyl-alpha-D-glucosamine 1-phosphate. Acetyl-CoA + alpha-D-Glucosamine 1-phosphate <=> CoA + N-Acetyl-alpha-D-glucosamine 1-phosphate (R05332, EC 2.3.1.157). Catalysed by bifunctional UDP-N-acetylglucosamine pyrophosphorylase / glucosamine-1-phosphate N-acetyltransferase: glmU (VTA80_05660).
4) N-Acetyl-alpha-D-glucosamine 1-phosphate => UDP-N-acetyl-alpha-D-glucosamine. UTP + N-Acetyl-alpha-D-glucosamine 1-phosphate <=> Diphosphate + UDP-N-acetyl-alpha-D-glucosamine (R00416, EC 2.7.7.23). Catalysed by bifunctional UDP-N-acetylglucosamine pyrophosphorylase / glucosamine-1-phosphate N-acetyltransferase: glmU.
5) UDP-N-acetyl-alpha-D-glucosamine => UDP-N-acetyl-3-(1-carboxyvinyl)-D-glucosamine. Phosphoenolpyruvate + UDP-N-acetyl-alpha-D-glucosamine <=> UDP-N-acetyl-3-(1-carboxyvinyl)-D-glucosamine + Orthophosphate (R00660, EC 2.5.1.7). Catalysed by UDP-N-acetylglucosamine 1-carboxyvinyltransferase: murA (VTA80_03885).
6) UDP-N-acetyl-3-(1-carboxyvinyl)-D-glucosamine => UDP-N-acetylmuramate. UDP-N-acetylmuramate + NAD+ <=> UDP-N-acetyl-3-(1-carboxyvinyl)-D-glucosamine + NADH + H+ (R03191, EC 1.3.1.98). Catalysed by UDP-N-acetylmuramate dehydrogenase: VTA80_12180. Alternatively: UDP-N-acetylmuramate + NADP+ <=> UDP-N-acetyl-3-(1-carboxyvinyl)-D-glucosamine + NADPH + H+ (R03192, EC 1.3.1.98). Catalysed by UDP-N-acetylmuramate dehydrogenase: VTA80_12180.

UDP-Glc biosynthesis, Glc => UDP-Glc (module M00549, complete in this genome)
1) alpha-D-Glucose => alpha-D-Glucose 6-phosphate. ATP + alpha-D-Glucose <=> ADP + alpha-D-Glucose 6-phosphate (R01786, EC 2.7.1.2). Catalysed by glucokinase: VTA80_02480, VTA80_15760. Alternatively: Polyphosphate + alpha-D-Glucose <=> Polyphosphate + alpha-D-Glucose 6-phosphate (R02189, EC 2.7.1.63). Catalysed by polyphosphate glucokinase: VTA80_02935, VTA80_12475.
2) alpha-D-Glucose 6-phosphate => D-Glucose 1-phosphate. D-Glucose 1-phosphate <=> alpha-D-Glucose 6-phosphate (R00959, EC 5.4.2.2). Catalysed by phosphoglucomutase: pgm (VTA80_08215).
3) D-Glucose 1-phosphate => UDP-glucose. UTP + D-Glucose 1-phosphate <=> Diphosphate + UDP-glucose (R00289, EC 2.7.7.9). Catalysed by UTP--glucose-1-phosphate uridylyltransferase: galU (VTA80_05800).

dTDP-L-Rha biosynthesis, Glc-1P => dTDP-L-Rha (module M00793, complete in this genome)
1) D-Glucose 1-phosphate => dTDP-glucose. dTTP + D-Glucose 1-phosphate <=> Diphosphate + dTDP-glucose (R02328, EC 2.7.7.24). Catalysed by glucose-1-phosphate thymidylyltransferase: rfbA (VTA80_14290), rfbA (VTA80_14335).
2) dTDP-glucose => dTDP-4-oxo-6-deoxy-D-glucose. dTDP-glucose <=> dTDP-4-oxo-6-deoxy-D-glucose + H2O (R06513, EC 4.2.1.46). Catalysed by dTDP-glucose 4,6-dehydratase: rfbB (VTA80_14100).
3) dTDP-4-oxo-6-deoxy-D-glucose <=> dTDP-4-dehydro-beta-L-rhamnose (R06514, EC 5.1.3.13). Catalysed by dTDP-4-dehydrorhamnose 3,5-epimerase: rfbC (VTA80_14205).
4) dTDP-4-dehydro-beta-L-rhamnose => dTDP-L-rhamnose. dTDP-L-rhamnose + NADP+ <=> dTDP-4-dehydro-beta-L-rhamnose + NADPH + H+ (R02777, EC 1.1.1.133). Catalysed by dTDP-4-dehydrorhamnose reductase: rfbD (VTA80_14210).

GDP-Man biosynthesis, Fru-6P => GDP-Man (module M01000, complete in this genome)
1) D-Fructose 6-phosphate <=> D-Mannose 6-phosphate. D-Mannose 6-phosphate <=> D-Fructose 6-phosphate (R00772, EC 5.3.1.8). Catalysed by mannose-6-phosphate isomerase: manA (VTA80_13695), manA (VTA80_14350).
2) D-Mannose 6-phosphate <=> D-Mannose 1-phosphate (R01818, EC 5.4.2.8). Catalysed by phosphomannomutase: VTA80_04910, VTA80_14405.
3) D-Mannose 1-phosphate => GDP-mannose. GTP + D-Mannose 1-phosphate <=> Diphosphate + GDP-mannose (R00885, EC 2.7.7.13). Catalysed by mannose-1-phosphate guanylyltransferase: VTA80_04965.

UDP-Gal biosynthesis, Gal => UDP-Gal (module M00554, complete in this genome)
1) alpha-D-Galactose => alpha-D-Galactose 1-phosphate. ATP + alpha-D-Galactose <=> ADP + alpha-D-Galactose 1-phosphate (R01092, EC 2.7.1.6). Catalysed by galactokinase: galK (VTA80_12955).
2) alpha-D-Galactose 1-phosphate => UDP-alpha-D-galactose. UDP-glucose + alpha-D-Galactose 1-phosphate <=> D-Glucose 1-phosphate + UDP-alpha-D-galactose (R00955, EC 2.7.7.12). Catalysed by UDPglucose--hexose-1-phosphate uridylyltransferase: galT (VTA80_12960).

Further reactions
UDP-glucose => UDP-glucuronate. UDP-glucose + H2O + 2 NAD+ <=> UDP-glucuronate + 2 NADH + 2 H+ (R00286, EC 1.1.1.22). Catalysed by UDPglucose 6-dehydrogenase: VTA80_06085, VTA80_06090.
UDP-glucose <=> UDP-alpha-D-galactose (R00291, EC 5.1.3.2). Catalysed by UDP-glucose 4-epimerase: galE (VTA80_07685), galE (VTA80_14040), VTA80_14170.
D-Glucose 1-phosphate => ADP-glucose. ATP + D-Glucose 1-phosphate <=> Diphosphate + ADP-glucose (R00948, EC 2.7.7.27). Catalysed by glucose-1-phosphate adenylyltransferase: VTA80_18330.
dTDP-6-deoxy-beta-L-talose <=> dTDP-L-rhamnose (R10279, EC 5.1.3.25). Catalysed by dTDP-L-rhamnose 4-epimerase: VTA80_08975, VTA80_14325, VTA80_14785, VTA80_19675.
alpha-D-Glucose 6-phosphate <=> D-Fructose 6-phosphate (R13199, EC 5.3.1.9). Catalysed by glucose-6-phosphate isomerase: VTA80_00615, pgi (VTA80_10495).
D-Fructose => D-Fructose 6-phosphate. ATP + D-Fructose <=> ADP + D-Fructose 6-phosphate (R00760, EC 2.7.1.4). Catalysed by fructokinase: VTA80_05290.

Modules complete in this genome
UDP-Glc biosynthesis, Glc => UDP-Glc (M00549)
UDP-Gal biosynthesis, Gal => UDP-Gal (M00554)
dTDP-L-Rha biosynthesis, Glc-1P => dTDP-L-Rha (M00793)
UDP-GlcNAc biosynthesis, prokaryotes, Fru-6P => UDP-GlcNAc (M00909)
UDP-MurNAc biosynthesis, Fru-6P => UDP-MurNAc (M00995)
GDP-Man biosynthesis, Fru-6P => GDP-Man (M01000)
